86332.0 (lanl/friendlyNets): D-Glutamine and D-glutamate metabolism
Organism: Mogibacterium pumilum
3 reactions and 3 genes.
The model file names no subsystems; reactions are grouped by the subsystem or pathway that their identifiers have in BiGG, VMH, KEGG or MetaCyc, so a group may be only a fragment of its pathway.

- UDP-MurNAc + ATP + L-Alanine => UDP-N-acetylmuramoyl-L-alanine + ADP + Phosphate + H+ in the cytosol. UDP-N-acetylmuramate:L-alanine ligase (ADP-forming) (EC 6.3.2.8), encoded by WP_094234118.1.
- D-Glutamate + ATP + UDP-N-acetylmuramoyl-L-alanine => ADP + Phosphate + H+ + UDP-N-acetylmuramoyl-L-alanyl-D-glutamate in the cytosol. UDP-N-acetylmuramoyl-L-alanine:D-glutamate ligase(ADP-forming) (EC 6.3.2.9), encoded by WP_094234099.1.
- L-Glutamate <=> D-Glutamate in the cytosol. glutamate racemase (EC 5.1.1.3), encoded by WP_094234035.1.